# Selenium Metabolism (SMP0645705)

Organism: Escherichia coli (strain B / REL606)
Category: Metabolite Pathway / Metabolic
Propagated by homology from SMP0001908

## Summary
The selenium metabolism begins with the introduction of selenate and selenite to the cytosol through a sulphate permease system. Once in the cell, selenate can be reduced to selenite through nitrate reductases A and Z. Selenite then interacts with glutathione and 2 hydrogen ions resulting in the release of 2 water molecules, a hydroxide molecule, a glutathione disulfide and a selenodiglutathione. The latter compound then reacts with NADPH+H resulting in the release of a NADP, a glutathione and a glutathioselenol. Glutathiolselenol can then be oxidize resulting in a a glutathiolselenol ion which can then interact with a water molecule resulting in a release of glutathion and selenium Glutathiolselenol can also react with NADPH and hydrogen ion resulting in a release of glutathione, NADP, a hydroxide molecule and a hydrogen selenide. This compound can react in a reversible reaction by being oxidized resulting in a hydrogen selenide ion . This compound can then be phosphorylated by interacting with an ATP and releasing a AMP, a phosphate and a selenophosphate.

## References
PMID 2233673, PMID 2674654, PMID 8905232, PMID 9278503, PMID 2832376, PMID 9097039, PMID 16738553, PMID 9097040